Bifidobacterium longum longum ATCC 55813 (cgj-tang/MAMBO_MCMC_run): Histidine metabolism
Organism: Bifidobacterium longum
13 reactions and 14 genes.
The model file names no subsystems; reactions are grouped by the subsystem or pathway that their identifiers have in BiGG, VMH, KEGG or MetaCyc, so a group may be only a fragment of its pathway.

reaction | equation | compartment | EC | gene rule | PMID
histidinol-phosphatase | Water + L-Histidinol phosphate -> L-Histidinol + hydrogenphosphate | cytosol | 3.1.3.15 | - | -
histidinol dehydrogenase | Water + L-Histidinol + 2 Nicotinamide adenine dinucleotide -> 3 proton + L-histidine + 2 Nicotinamide adenine dinucleotide - reduced | cytosol | 1.1.1.23 | 548480.3.peg.1317 | -
histidase | L-histidine -> Ammonium + Urocanate | cytosol | 4.3.1.3 | 0000000.0.peg.1061 | -
L-histidinol:NAD+ oxidoreductase | L-Histidinol + Nicotinamide adenine dinucleotide <-> proton + L-Histidinal + Nicotinamide adenine dinucleotide - reduced | cytosol | - | 0000000.0.peg.1317 | -
L-histidinal:NAD+ oxidoreductase | Water + L-Histidinal + Nicotinamide adenine dinucleotide -> 2 proton + L-histidine + Nicotinamide adenine dinucleotide - reduced | cytosol | - | 0000000.0.peg.1317 | -
Imidazole acetaldeyde dehydrogenase | Water + imidazole-4-acetaldehyde + Nicotinamide adenine dinucleotide -> 2 proton + imidazol-4-ylacetate + Nicotinamide adenine dinucleotide - reduced | cytosol | 1.2.1.3 | 0000000.0.peg.202 | -
phosphoribosylpyrophosphate synthetase | ATP + alpha-D-Ribose 5-phosphate <-> AMP + proton + 5-Phospho-alpha-D-ribose 1-diphosphate | cytosol | 2.7.6.1 | 0000000.0.peg.1744 or 0000000.0.peg.443 | -
ATP phosphoribosyltransferase | ATP + 5-Phospho-alpha-D-ribose 1-diphosphate -> Diphosphate + 1-(5-Phosphoribosyl)-ATP | cytosol | 2.4.2.17 | 548480.3.peg.1166 | -
phosphoribosyl-ATP pyrophosphatase | Water + 1-(5-Phosphoribosyl)-ATP -> proton + Diphosphate + 1-(5-Phosphoribosyl)-AMP | cytosol | 3.6.1.31 | 0000000.0.peg.1165 and 0000000.0.peg.1235 | -
phosphoribosyl-AMP cyclohydrolase | Water + 1-(5-Phosphoribosyl)-AMP -> 1-(5-Phosphoribosyl)-5-[(5-phosphoribosylamino)methylideneamino]imidazole-4-carboxamide | cytosol | 3.5.4.19 | 0000000.0.peg.1165 and 0000000.0.peg.1235 | -
1-(5-phosphoribosyl)-5-[(5-phosphoribosylamino)methylideneamino)imidazole-4-carboxamide isomerase | 1-(5-Phosphoribosyl)-5-[(5-phosphoribosylamino)methylideneamino]imidazole-4-carboxamide <-> 5-[(5-phospho-1-deoxyribulos-1-ylamino)methylideneamino]-1-(5-phosphoribosyl)imidazole-4-carboxamide | cytosol | 5.3.1.16 | 0000000.0.peg.1322 | -
Imidazole-glycerol-3-phosphate synthase | L-glutamine + 5-[(5-phospho-1-deoxyribulos-1-ylamino)methylideneamino]-1-(5-phosphoribosyl)imidazole-4-carboxamide -> 5-Amino-1-(5-Phospho-D-ribosyl)imidazole-4-carboxamide + D-erythro-1-(Imidazol-4-yl)glycerol 3-phosphate + L-glutamate(1-) + proton | cytosol | 2.4.2.- | 548480.3.peg.1321 or 548480.3.peg.1850 or 548480.3.peg.435 | -
imidazoleglycerol-phosphate dehydratase | D-erythro-1-(Imidazol-4-yl)glycerol 3-phosphate -> Water + 3-(Imidazol-4-yl)-2-oxopropyl phosphate | cytosol | 4.2.1.19 | 548480.3.peg.1319 | -